AGORA2 Escherichia coli O104 H4 str 11 4632 C2: Starch and sucrose metabolism
Organism: Escherichia coli O104 H4 str 11 4632 C2
25 reactions and 29 genes.

reaction | equation | compartment | EC | gene rule | PMID
AMALT1: Amylomaltase (maltotriose) | Maltose + maltotriose → D-glucose + Maltotetraose | cytosol | 2.4.1.25 | EULG_RS22725 | -
MADGBG: beta-glucosidase (methyl-alpha-D-glucoside) | H2O + alpha-Methyl-D-glucoside ⇌ D-glucose + methanol | cytosol | 3.2.1.21 | WP_000871517.1 | -
MBDGBG: beta-glucosidase | H2O + beta-Methylglucoside ⇌ D-glucose + methanol | cytosol | 3.2.1.21 | WP_000871517.1 | -
MLTP4: Maltose phosphorylase | Maltose + phosphate ⇌ beta D-Glucose 1-phosphate + D-glucose | cytosol | 2.4.1.8 | EULG_RS09705 and EULG_RS09705 | -
TREGLUDR2: alpha,alpha-Trehalose:orthophosphate beta-D-glucosyltransferase | phosphate + Trehalose ⇌ beta D-Glucose 1-phosphate + D-glucose | cytosol | 2.4.1.64 | EULG_RS09705 and EULG_RS09705 | -
S1FBFRCTSLT: Sucrose:sucrose 1F-beta-D-fructosyltransferase | 2 Sucrose ⇌ 1F-beta-D-Fructosylsucrose + D-glucose | cytosol | - | WP_001297200.1 or EULG_RS12465 | -
AMALT2: Amylomaltase (maltotetraose) | Maltose + Maltotetraose → D-glucose + maltopentaose | cytosol | 2.4.1.25 | EULG_RS22725 | -
AMALT3: Amylomaltase (maltopentaose) | Maltose + maltopentaose → D-glucose + Maltohexaose | cytosol | 2.4.1.25 | EULG_RS22725 | -
AMALT4: Amylomaltase (maltohexaose) | Maltose + Maltohexaose → D-glucose + maltoheptaose | cytosol | 2.4.1.25 | EULG_RS22725 | -
MLTP3: Maltodextrin phosphorylase (maltoheptaose) | maltoheptaose + phosphate ⇌ D-Glucose 1-phosphate + Maltohexaose | cytosol | 2.4.1.1 | WP_000081909.1 or EULG_RS22720 | -
G16BPS: 3 phospho D glyceroyl phosphate alpha D glucose 1 phosphate 6 phosphotransferase | 3-Phospho-D-glyceroyl phosphate + D-Glucose 1-phosphate ⇌ 3-Phospho-D-glycerate + Alpha-D-Glucose 1,6-bisphosphate | cytosol | - | EULG_RS19800 | -
MLTP1: Maltodextrin phosphorylase (maltopentaose) | maltopentaose + phosphate ⇌ D-Glucose 1-phosphate + Maltotetraose | cytosol | 2.4.1.1 | EULG_RS22720 or WP_000081909.1 | -
MLTP2: Maltodextrin phosphorylase (maltohexaose) | Maltohexaose + phosphate ⇌ D-Glucose 1-phosphate + maltopentaose | cytosol | 2.4.1.1 | EULG_RS22720 or WP_000081909.1 | -
BGLA: 1,4-beta-D-Glucan glucohydrolase | cellobiose + H2O → 2 D-glucose | cytosol | 3.2.1.21 | WP_000871517.1 | -
CELLBK: beta-glucoside kinase, cellobiose kinase | ATP + cellobiose → 6-Phospho-beta-D-glucosyl-(1,4)-D-glucose + ADP + H+ | cytosol | - | EULG_RS10915 or WP_001116554.1 | -
GLCS1: glycogen synthase (ADPGlc) | ADP alpha-D-glucoside(2-) → ADP + Glycogen + H+ | cytosol | 2.4.1.21 | EULG_RS22650 | -
GLCP: glycogen phosphorylase | Glycogen + phosphate → D-Glucose 1-phosphate | cytosol | - | (EULG_RS22720 or WP_000081909.1) or (WP_000993449.1 or EULG_RS22655) | -
MALT: Alpha-Glucosidase | H2O + Maltose → 2 D-glucose | cytosol | 3.2.1.20 | WP_000695479.1 or EULG_RS15205 or (EULG_RS13735 or WP_000649004.1) | -
MALT6PH: maltose-6-phosphate hydrolase | H2O + Maltose 6-phosphate → D-Glucose 6-phosphate + D-glucose | cytosol | 3.2.1.122 | - | -
TRE6PS: alpha,alpha-trehalose-phosphate synthase (UDP-forming) | D-Glucose 6-phosphate + UDPglucose → H+ + alpha,alpha-Trehalose 6-phosphate + UDP | cytosol | 2.4.1.15 | EULG_RS06180 | -
TRE6PH: trehalose-6-phosphate hydrolase | H2O + alpha,alpha-Trehalose 6-phosphate → D-Glucose 6-phosphate + D-glucose | cytosol | 3.2.1.93 | EULG_RS18030 | -
TRE6PP: trehalose-phosphatase | H2O + alpha,alpha-Trehalose 6-phosphate → phosphate + Trehalose | cytosol | 3.1.3.12 | EULG_RS06175 | -
TREH: Alpha, Alpha-Trehalase | H2O + Trehalose → 2 D-glucose | cytosol | 3.2.1.28 | (EULG_RS10580 or WP_000841714.1 or WP_000934203.1) or EULG_RS22075 or (EULG_RS08160 or WP_000945924.1) | -
MALTATr: maltose O-acetyltransferase | Acetyl-CoA + Maltose ⇌ Acetyl-maltose + CoA | cytosol | 2.3.1.79 | EULG_RS14920 or WP_000102564.1 | -
UDPGP: UDPglucose Pyrophosphohydrolase | H2O + UDPglucose → D-Glucose 1-phosphate + 2 H+ + UMP | cytosol | 3.6.1.45, 3.6.1.8, 3.6.1.9 | EULG_RS14815 | -

Genes: EULG_RS22725, WP_000871517.1, EULG_RS10915, WP_001116554.1, EULG_RS19800, EULG_RS22720, WP_000081909.1, WP_000993449.1, EULG_RS22655, EULG_RS22650, WP_000695479.1, EULG_RS15205, EULG_RS13735, WP_000649004.1, EULG_RS14920, WP_000102564.1, EULG_RS09705, WP_001297200.1, EULG_RS12465, EULG_RS18030, EULG_RS06175, EULG_RS06180, EULG_RS10580, WP_000841714.1, WP_000934203.1, EULG_RS22075, EULG_RS08160, WP_000945924.1, EULG_RS14815